Organism: Rattus norvegicus
Category: Metabolic

Reactions and transport
1. NADH + Dihydroxyacetone phosphate + Hydrogen Ion => NAD + Glycerol 3-phosphate; catalysed by Glycerol-3-phosphate dehydrogenase [NAD(+)], cytoplasmic (Gpd1l)
2. Docosadienoyl-CoA + Glycerol 3-phosphate => Coenzyme A + LPA(22:2(13Z,16Z)/0:0); catalysed by Glycerol-3-phosphate acyltransferase 2, mitochondrial (Gpat2)
3. Transport: LPA(22:2(13Z,16Z)/0:0) [Mitochondrial Outer Membrane] => LPA(22:2(13Z,16Z)/0:0) [Endoplasmic Reticulum Membrane]
4. LPA(22:2(13Z,16Z)/0:0) + Docosadienoyl-CoA => Coenzyme A + PA(22:2(13Z,16Z)/22:2(13Z,16Z)); catalysed by 1-acylglycerol-3-phosphate O-acyltransferase 1
5. Water + PA(22:2(13Z,16Z)/22:2(13Z,16Z)) => DG(22:2(13Z,16Z)/22:2(13Z,16Z)/0:0) + Phosphate; catalysed by Lipin 2
6. Docosahexaenoyl-CoA + DG(22:2(13Z,16Z)/22:2(13Z,16Z)/0:0) => Coenzyme A + TG(22:2(13Z,16Z)/22:2(13Z,16Z)/22:6(4Z,7Z,10Z,13Z,16Z,19Z)); catalysed by Diacylglycerol O-acyltransferase (Dgat1)

Linked pathways
Glycolysis via Dihydroxyacetone phosphate

Proteins
Glycerol-3-phosphate dehydrogenase [NAD(+)] (Gpd1l, D3ZAP9); Glycerol-3-phosphate acyltransferase 2, mitochondrial (Gpat2, D3ZI76); 1-acylglycerol-3-phosphate O-acyltransferase 1; Lipin 2; Diacylglycerol O-acyltransferase 1 (Dgat1, Q9ERM3)

Metabolites
Coenzyme A; DG(22:2(13Z,16Z)/22:2(13Z,16Z)/0:0); Dihydroxyacetone phosphate; Docosadienoyl-CoA; Docosahexaenoyl-CoA; Glycerol 3-phosphate; Hydrogen Ion; LPA(22:2(13Z,16Z)/0:0); NAD; NADH; PA(22:2(13Z,16Z)/22:2(13Z,16Z)); Phosphate; TG(22:2(13Z,16Z)/22:2(13Z,16Z)/22:6(4Z,7Z,10Z,13Z,16Z,19Z)); Water

Description
A triglyceride (TG, triacylglycerol, TAG, or triacylglyceride) is an ester derived from glycerol and three fatty acids. Triglycerides are the main constituents of body fat in humans and other animals, as well as vegetable fat. They are also present in the blood to enable the bidirectional transference of adipose fat and blood glucose from the liver, and are a major component of human skin oils (Wikipedia). De novo biosynthesis of triglycerides is also known as the phosphatidic acid pathway, and it is mainly associated with the liver and adipose tissue. All membrane-localized enzymes are coloured dark green in the image. First, dihydroxyacetone phosphate (or glycerone phosphate) from glycolysis is used by the cytosolic enzyme glycerol-3-phosphate dehydrogenase [NAD(+)] to synthesize sn-glycerol 3-phosphate. Second, the mitochondrial outer membrane enzyme glycerol-3-phosphate acyltransferase esterifies an acyl-group to the sn-1 position of sn-glycerol 3-phosphate to form 1-acyl-sn-glycerol 3-phosphate (lysophosphatidic acid or LPA). The next three steps are localized to the endoplasmic reticulum membrane. The enzyme 1-acyl-sn-glycerol-3-phosphate acyltransferase converts LPA into phosphatidic acid (1,2-diacyl-sn-glycerol 3-phosphate) by esterifying an acyl-group to the sn-2 position of the glycerol backbone. Next, magnesium-dependent phosphatidate phosphatase catalyzes the conversion of phosphatidic acid into diacylglycerol. Last, the enzyme diacylglycerol O-acyltransferase synthesizes triacylglycerol from diacylglycerol and a fatty acyl-CoA.

Pathway: De Novo Triacylglycerol Biosynthesis TG(22:2(13Z,16Z)/22:2(13Z,16Z)/22:6(4Z,7Z,10Z,13Z,16Z,19Z)) (SMP0092345, PW093366)